One subsystem of AGORA2 Bacteroides vulgatus ERR2230128, a genome-scale metabolic model of Bacteroides vulgatus ERR2230128, version 2.01: 16 reactions and 14 genes.

reaction | equation | compartment | EC | gene rule | PMID
aconitase (half-reaction A, Citrate hydro-lyase) | Citrate ⇌ cis-Aconitate + H2O | cytosol | 4.2.1.3 | ERR2230128.contigs.RAST.CDS.2103 and unknown gene | -
aconitase (half-reaction B, Isocitrate hydro-lyase) | cis-Aconitate + H2O ⇌ Isocitrate | cytosol | 4.2.1.3 | ERR2230128.contigs.RAST.CDS.2103 and unknown gene | -
isocitrate dehydrogenase NAD | Isocitrate + NAD+ ⇌ 2-Oxoglutarate + CO2 + NADH | cytosol | 1.1.1.41 | - | -
isocitrate dehydrogenase (NADP) | Isocitrate + NADP+ ⇌ 2-Oxoglutarate + CO2 + NADPH | cytosol | 1.1.1.42 | - | -
2-oxoglutarate synthase (rev) | CO2 + Reduced ferredoxin + Succinyl-CoA ⇌ 2-Oxoglutarate + CoA + Oxidized ferredoxin + H+ | cytosol | 1.2.7.3 | (ERR2230128.contigs.RAST.CDS.3116 or ERR2230128.contigs.RAST.CDS.1956) or ERR2230128.contigs.RAST.CDS.3119 or (ERR2230128.contigs.RAST.CDS.1957 or ERR2230128.contigs.RAST.CDS.3118) or ERR2230128.contigs.RAST.CDS.3115 | -
Oxaloacetate synthase, reversible | Citrate + CoA + H+ ⇌ Acetyl-CoA + H2O + Oxaloacetate | cytosol | 2.3.3.1, 2.3.3.3, 4.1.3.7 | ERR2230128.contigs.RAST.CDS.2101 | -
Malate Dehydrogenase | L-malate + NAD+ ⇌ H+ + NADH + Oxaloacetate | cytosol | 1.1.1.299, 1.1.1.37 | ERR2230128.contigs.RAST.CDS.2438 or ERR2230128.contigs.RAST.CDS.934 | -
phosphoenolpyruvate carboxykinase | ATP + Oxaloacetate ⇌ ADP + CO2 + Phosphoenolpyruvate | cytosol | 4.1.1.49 | ERR2230128.contigs.RAST.CDS.1959 | -
succinate dehyrdogenase | FADH2 + Ubiquinone-8 ⇌ FAD + Ubiquinol-8 | cytosol | 1.3.99.1 | ERR2230128.contigs.RAST.CDS.2736 and ERR2230128.contigs.RAST.CDS.2735 | -
fumarate reductase | Fumarate + Menaquinol 8 → Menaquinone 8 + Succinate | cytosol | 1.3.99.1 | ERR2230128.contigs.RAST.CDS.2735 or (ERR2230128.contigs.RAST.CDS.2736 and ERR2230128.contigs.RAST.CDS.2735) | -
succinate dehydrogenase | FAD + Succinate ⇌ FADH2 + Fumarate | cytosol | 1.3.5.2 | unknown gene and ERR2230128.contigs.RAST.CDS.2735 and ERR2230128.contigs.RAST.CDS.2736 | -
fumarate reductase | 2-Demethylmenaquinol 8 + Fumarate → 2-Demethylmenaquinone 8 + Succinate | cytosol | 1.3.99.1 | ERR2230128.contigs.RAST.CDS.2735 or (ERR2230128.contigs.RAST.CDS.2735 and ERR2230128.contigs.RAST.CDS.2736) | -
succinate dehydrogenase (irreversible) | Ubiquinone-8 + Succinate → Fumarate + Ubiquinol-8 | cytosol | 1.3.5.2 | ERR2230128.contigs.RAST.CDS.2735 or (ERR2230128.contigs.RAST.CDS.2736 and ERR2230128.contigs.RAST.CDS.2735) | -
fumarate reductase | Fumarate + Ubiquinol-8 → Ubiquinone-8 + Succinate | cytosol | 1.3.99.1 | - | -
succinyl-CoA synthetase (ADP-forming) | ATP + CoA + Succinate ⇌ ADP + phosphate + Succinyl-CoA | cytosol | 6.2.1.5 | - | -
Fumarase | Fumarate + H2O ⇌ L-malate | cytosol | 4.2.1.2 | ERR2230128.contigs.RAST.CDS.4439 | -

Genes: ERR2230128.contigs.RAST.CDS.2103, ERR2230128.contigs.RAST.CDS.2735, ERR2230128.contigs.RAST.CDS.2736, ERR2230128.contigs.RAST.CDS.4439, ERR2230128.contigs.RAST.CDS.2438, ERR2230128.contigs.RAST.CDS.934, ERR2230128.contigs.RAST.CDS.2101, ERR2230128.contigs.RAST.CDS.3116, ERR2230128.contigs.RAST.CDS.1956, ERR2230128.contigs.RAST.CDS.3119, ERR2230128.contigs.RAST.CDS.1957, ERR2230128.contigs.RAST.CDS.3118, ERR2230128.contigs.RAST.CDS.3115, ERR2230128.contigs.RAST.CDS.1959

Subsystem: Citric acid cycle